Exopolysaccharide biosynthesis - Campylobacter jejuni subsp. jejuni 35925B2
KEGG pathway cjq00543
Organism: Campylobacter jejuni subsp. jejuni 35925B2 (Prokaryotes > Bacteria > Campylobacterota > Campylobacter)
Projected from a reference pathway through KEGG orthologs, so not all of it need apply to this organism.
Class: Metabolism > Glycan biosynthesis and metabolism

## Genes
  cysE (UC78_0726): Serine acetyltransferase [K00640; EC 2.3.1.30]
